S93_minglc_871_04-11-2021 (andreas-wagner-uzh/community-assembly-2022): Benzoate degradation
Organism: an organism or community that the file does not name
9 reactions.
The model file names no subsystems; reactions are grouped by the subsystem or pathway that their identifiers have in BiGG, VMH, KEGG or MetaCyc, so a group may be only a fragment of its pathway.

- NADH + H+ + Maleylacetate → NAD + 3-Oxoadipate in the cytosol. 3-oxoadipate:NAD+ oxidoreductase, no gene assigned.
- Glutaconyl-1-CoA → CO2 + b2coa in the cytosol. Glutaconyl-1-CoA carboxy-lyase, no gene assigned.
- O2 + Hydroxyquinol → 3-Hydroxy-cis,cis-muconate in the cytosol. Benzene-1,2,4-triol:oxygen 1,2-oxidoreductase (decyclizing), no gene assigned.
- NADPH + H+ + Maleylacetate → NADP + 3-Oxoadipate in the cytosol. 3-oxoadipate:NADP+ oxidoreductase, no gene assigned.
- NADP + 3hbcoa → NADPH + H+ + aacoa in the cytosol. (S)-3-Hydroxybutanoyl-CoA:NADP+ oxidoreductase, no gene assigned.
- NADPH + O2 + H+ + 3-Hydroxybenzoate → H2O + NADP + Protocatechuate in the cytosol. 3-hydroxybenzoate,NADPH:oxygen oxidoreductase (4-hydroxylating), no gene assigned.
- 4-Oxalomesaconate ⇌ 4-Carboxy-2-hydroxyhexa-2,4-dienedioate in the cytosol. rxn07630, no gene assigned.
- 2-Hydroxymuconate → 4-Oxalocrotonate in the cytosol. 4-oxalocrotonate tautomerase, no gene assigned.
- H2O + 2-Hydroxymuconic semialdehyde → for + op4en in the cytosol. 2-hydroxymuconic semi-aldehyde, no gene assigned.